KBase model GCF_001442785.1: Synthesis and degradation of ketone bodies
Organism: Lysobacter capsici
3 reactions and 4 genes.
The model file names no subsystems; reactions are grouped by the subsystem or pathway that their identifiers have in BiGG, VMH, KEGG or MetaCyc, so a group may be only a fragment of its pathway.

1. (R)-3-Hydroxybutanoate:NAD+ oxidoreductase, EC 1.1.1.30
   NAD + (R)-3-Hydroxybutanoate <-> NADH + H+ + Acetoacetate  (cytosol)
   Genes: LC55x_RS06270

2. succinyl-CoA:acetoacetate CoA-transferase, EC 2.8.3.5
   Succinyl-CoA + Acetoacetate <-> Succinate + Acetoacetyl-CoA  (cytosol)
   Genes: LC55x_RS19430 or LC55x_RS19435

3. (S)-3-hydroxy-3-methylglutaryl-CoA acetoacetate-lyase (acetyl-CoA-forming), EC 4.1.3.4
   HMG-CoA <-> Acetyl-CoA + Acetoacetate  (cytosol)
   Genes: LC55x_RS14355